One subsystem of ViNE (diCenzo-GC/ViNE_Reconstruction), a genome-scale metabolic model of an organism or community that the file does not name: 6 reactions and 12 genes.

reaction | equation | compartment | EC | gene rule | PMID
arginine 2-monooxygenase | Leave_OXYGEN-MOLECULE[C] + Leave_ARG[C] → Leave_CARBON-DIOXIDE[C] + Leave_WATER[C] + Leave_4-GUANIDO-BUTYRAMIDE[C] | C | - | Leave_MtrunA17Chr2g0280231 or Leave_MtrunA17Chr4R0213330 or Leave_MtrunA17Chr4g0033871 or Leave_MtrunA17Chr4g0036011 or Leave_MtrunA17Chr4g0033911 or Leave_MtrunA17Chr4g0033891 | -
GUANIDINOBUTANAMIDE-NH3-RXN | Leave_WATER[C] + Leave_4-GUANIDO-BUTYRAMIDE[C] → Leave_PROTON[C] + Leave_AMMONIA[C] + Leave_CPD-592[C] | C | - | - | -
guanidinobutyrase | Leave_WATER[C] + Leave_CPD-592[C] → Leave_UREA[C] + Leave_4-AMINO-BUTYRATE[C] | C | - | - | -
arginine 2-monooxygenase | Root_ARG[C] + Root_OXYGEN-MOLECULE[C] → Root_WATER[C] + Root_CARBON-DIOXIDE[C] + Root_4-GUANIDO-BUTYRAMIDE[C] | C | - | Root_MtrunA17Chr2g0280231 or Root_MtrunA17Chr4R0213330 or Root_MtrunA17Chr4g0033871 or Root_MtrunA17Chr4g0036011 or Root_MtrunA17Chr4g0033911 or Root_MtrunA17Chr4g0033891 | -
GUANIDINOBUTANAMIDE-NH3-RXN | Root_WATER[C] + Root_4-GUANIDO-BUTYRAMIDE[C] → Root_AMMONIA[C] + Root_PROTON[C] + Root_CPD-592[C] | C | - | - | -
guanidinobutyrase | Root_WATER[C] + Root_CPD-592[C] → Root_UREA[C] + Root_4-AMINO-BUTYRATE[C] | C | - | - | -

Genes: Leave_MtrunA17Chr2g0280231, Leave_MtrunA17Chr4R0213330, Leave_MtrunA17Chr4g0033871, Leave_MtrunA17Chr4g0036011, Leave_MtrunA17Chr4g0033911, Leave_MtrunA17Chr4g0033891, Root_MtrunA17Chr2g0280231, Root_MtrunA17Chr4R0213330, Root_MtrunA17Chr4g0033871, Root_MtrunA17Chr4g0036011, Root_MtrunA17Chr4g0033911, Root_MtrunA17Chr4g0033891

Subsystem: arginine degradation X (arginine monooxygenase pathway)